The Consensus Genome-Scale Metabolic Model of Yeast (vttresearch/Comp2GPR): Glyoxylate and dicarboxylate metabolism
Organism: Saccharomyces cerevisiae S288C
10 reactions and 4 genes.

- 2 hydrogen peroxide -> 2 H2O + oxygen in the cytoplasm. catalase (EC 1.11.1.6), encoded by CTT1 or CTA1. PMID 3536508. KEGG ID curated (PR #220)
- 2 hydrogen peroxide -> 2 H2O + oxygen in the peroxisome. catalase (EC 1.11.1.6), encoded by CTT1 or CTA1. PMID 9931255.
- formate + NAD -> CO2 + NADH in the cytoplasm. formate dehydrogenase (EC 1.2.1.2), no gene assigned.
- isocitrate -> glyoxylate + succinate in the cytoplasm. isocitrate lyase (EC 4.1.3.1, 4.1.3.30), encoded by ICL1.
- NAD + glycolate <-> glyoxylate + H+ + NADH in the cytoplasm. Glycolate:NAD+ oxidoreductase (EC 1.1.1.26), no gene assigned. added after new annotation (PR #142)
- 3-oxalomalate(3-) <-> glyoxylate + oxaloacetate in the cytoplasm. 3-oxalomalate glyoxylate-lyase (oxaloacetate-forming) (EC 4.1.3.13), no gene assigned. added after the Biolog update (PR #149); rhea:22032;3-oxalomalate(3-)_C Source
- CoA + H+ + 2-hydroxyglutarate <-> glyoxylate + H2O + propionyl-CoA in the cytoplasm. seed:rxn00681, no gene assigned. metabolites observed in metabolomics data (PR #156) | model.S(400,3932) curated (PR #222) | model.S(601,3932) curated (PR #222) | model.S(610,3932) curated (PR #222)
- glyoxylate + H2O + propionyl-CoA -> CoA + H+ + (2R,3S)-3-methylmalate in the cytoplasm. malate/beta-methylmalate synthase (EC 2.3.3.-), no gene assigned. metabolites observed in metabolomics data (PR #156)
- ATP + CoA + Oxalate <-> AMP + diphosphate + Oxalyl-CoA in the peroxisome. oxalate:CoA ligase (AMP-forming) (EC 6.-.-.-), encoded by PCS60. added after new annotation (PR #142)
- H2O + 2-phosphoglycolate -> phosphate + glycolate in the cytoplasm. 2-phosphoglycolate phosphohydrolase (EC 3.1.3.18), no gene assigned. added after the Biolog update (PR #149); rhea:14369;2-phosphoglycolate_P Source